AGORA2 Parabacteroides goldsteinii DSM 19448 WAL 12034: Exchange/demand reaction
Organism: Parabacteroides goldsteinii DSM 19448 WAL 12034
110 reactions and 104 genes.
Reactions are grouped by the subsystem they have in other AGORA2 strains.

reaction | equation | compartment | EC | gene rule | PMID
DM_atp_c_: Demand for ATP, Cytosolic | ATP + Water => ADP + proton + hydrogenphosphate | cytoplasm | - | - | -
dreplication: DNA replication | => DNA replication | cytoplasm | - | HMPREF1535_RS04630 and HMPREF1535_RS19035 and HMPREF1535_RS24330 and unknown gene and HMPREF1535_RS09500 and HMPREF1535_RS18030 and (HMPREF1535_RS20170 or HMPREF1535_RS03380 or HMPREF1535_RS16650 or HMPREF1535_RS13360 or HMPREF1535_RS21855 or HMPREF1535_RS19310 or HMPREF1535_RS13870 or HMPREF1535_RS22680) and HMPREF1535_RS18240 and HMPREF1535_RS23005 and HMPREF1535_RS05300 and HMPREF1535_RS04790 and HMPREF1535_RS23375 and HMPREF1535_RS24635 and unknown genes and HMPREF1535_RS17535 and HMPREF1535_RS18690 and unknown genes and HMPREF1535_RS21520 and HMPREF1535_RS09345 | -
pbiosynthesis: Protein biosynthesis | => Protein biosynthesis | cytoplasm | - | HMPREF1535_RS24555 and HMPREF1535_RS12895 and HMPREF1535_RS12745 and HMPREF1535_RS13535 and HMPREF1535_RS08490 and HMPREF1535_RS03110 and HMPREF1535_RS07115 and HMPREF1535_RS13710 and HMPREF1535_RS19480 and HMPREF1535_RS12885 and HMPREF1535_RS15935 and HMPREF1535_RS24610 and HMPREF1535_RS19495 and HMPREF1535_RS14715 and HMPREF1535_RS12780 and HMPREF1535_RS05290 and HMPREF1535_RS12850 and HMPREF1535_RS05285 and HMPREF1535_RS25405 and HMPREF1535_RS17530 and HMPREF1535_RS01925 and HMPREF1535_RS02945 and HMPREF1535_RS12875 and unknown genes and HMPREF1535_RS07495 and HMPREF1535_RS13650 and HMPREF1535_RS12275 and HMPREF1535_RS24620 and HMPREF1535_RS24345 and HMPREF1535_RS12855 and HMPREF1535_RS12800 and HMPREF1535_RS12815 and unknown gene and HMPREF1535_RS24485 and HMPREF1535_RS05280 and HMPREF1535_RS12820 and HMPREF1535_RS12840 and HMPREF1535_RS04625 and HMPREF1535_RS12830 and HMPREF1535_RS05695 and HMPREF1535_RS12775 and HMPREF1535_RS12835 and HMPREF1535_RS24545 and HMPREF1535_RS12965 and HMPREF1535_RS12740 and unknown gene and HMPREF1535_RS08770 and HMPREF1535_RS24550 and HMPREF1535_RS11615 and HMPREF1535_RS07265 and HMPREF1535_RS15255 and HMPREF1535_RS15920 and HMPREF1535_RS15410 and HMPREF1535_RS19485 and unknown gene and HMPREF1535_RS12825 and HMPREF1535_RS03895 and unknown gene and HMPREF1535_RS12880 and HMPREF1535_RS25330 and HMPREF1535_RS12810 and HMPREF1535_RS12755 and HMPREF1535_RS12805 and HMPREF1535_RS12760 and HMPREF1535_RS17525 and HMPREF1535_RS04780 and HMPREF1535_RS12795 and HMPREF1535_RS12765 and HMPREF1535_RS12845 and HMPREF1535_RS12770 and HMPREF1535_RS12790 and HMPREF1535_RS19740 and HMPREF1535_RS01695 and HMPREF1535_RS13645 and HMPREF1535_RS24615 and HMPREF1535_RS12785 | -
rtranscription: RNA transcription | => RNA transcription | cytoplasm | - | HMPREF1535_RS08750 and HMPREF1535_RS24565 and HMPREF1535_RS07450 and HMPREF1535_RS14700 and HMPREF1535_RS03145 and unknown genes and HMPREF1535_RS02400 and unknown gene and HMPREF1535_RS05010 and HMPREF1535_RS24560 and HMPREF1535_RS00025 and HMPREF1535_RS12890 | -
Boundary reactions, cytoplasm, leaves the system: 5-deoxyribose.
Boundary reactions, extracellular, both ways: 1,2-Diacyl-sn-glycerol (dioctadecanoyl, n-C18:0); (S)-propane-1,2-diol; meso-2,6-Diaminoheptanedioate; Acetate; Adenosine; Adenosylcobalamin; L-alanyl-L-aspartate; L-alanyl-L-glutamine; L-alanyl-L-glutamate; L-alanylglycine; L-alanyl-L-histidine; L-alanyl-L-leucine; L-alanyl-L-threonine; L-arabinose; Arabinotriose; Arsenobetaine; calcium(2+); Cob(I)alamin; Cob(II)alamin; Cadmium; cellobiose; L-cysteinylglycine; Chloride; Carbon dioxide; Co2+; chromate; crotonobetaine; Cu2+; Cytidine; 2-deoxyadenosine; Deoxycytidine; Deoxyguanosine; Deoxyinosine; Deoxyuridine; Fe2+; Fe3+; Formate; Fumarate; D-Galacturonate; gamma-butyrobetaine; glycolaldehyde; D-glucose; D-glucuronate; Glycyl-L-asparagine; Glycyl-L-aspartate; glycine betaine; Gly-Cys; Glycyl-L-glutamine; Glycyl-L-glutamate; Glycylleucine; Glycyl-L-methionine; Glycylphenylalanine; Glycylproline; Glycyl-L-tyrosine; proton; Water; Hg2+; Hypoxanthine; myo-inositol; Inosine; Isocaproate; Isovalerate, 3-Methylbutanoate; potassium; D-lactate; L-leucine; L-lysine; D-Mannose; mannotriose (beta-1,4); L-methionyl-L-alanine; magnesium; Mn2+; Sodium; Ammonium; Nitrate; O2; Ornithine; Lead; L-phenylalanine; Protoheme; hydrogenphosphate; Propionate; Diphosphate; L-proline; Putrescine; Raffinose; L-Rhamnose; L-serine; Siroheme; sulfate; Spermidine; Stachyose; Succinate; Sucrose; Taurine; Thiamin; L-threonine; Thymidine; L-tyrosine; uracil; Uridine; Xanthine; aldehydo-D-xylose; Zinc.
Boundary reactions, cytoplasm, both ways: Produced biomass; Peptidoglycan polymer (n-1 subunits).

Genes: HMPREF1535_RS04630, HMPREF1535_RS19035, HMPREF1535_RS24330, HMPREF1535_RS09500, HMPREF1535_RS18030, HMPREF1535_RS20170, HMPREF1535_RS03380, HMPREF1535_RS16650, HMPREF1535_RS13360, HMPREF1535_RS21855, HMPREF1535_RS19310, HMPREF1535_RS13870, HMPREF1535_RS22680, HMPREF1535_RS18240, HMPREF1535_RS23005, HMPREF1535_RS05300, HMPREF1535_RS04790, HMPREF1535_RS23375, HMPREF1535_RS24635, HMPREF1535_RS17535, HMPREF1535_RS18690, HMPREF1535_RS21520, HMPREF1535_RS09345, HMPREF1535_RS24555, HMPREF1535_RS12895, HMPREF1535_RS12745, HMPREF1535_RS13535, HMPREF1535_RS08490, HMPREF1535_RS03110, HMPREF1535_RS07115, HMPREF1535_RS13710, HMPREF1535_RS19480, HMPREF1535_RS12885, HMPREF1535_RS15935, HMPREF1535_RS24610, HMPREF1535_RS19495, HMPREF1535_RS14715, HMPREF1535_RS12780, HMPREF1535_RS05290, HMPREF1535_RS12850, HMPREF1535_RS05285, HMPREF1535_RS25405, HMPREF1535_RS17530, HMPREF1535_RS01925, HMPREF1535_RS02945, HMPREF1535_RS12875, HMPREF1535_RS07495, HMPREF1535_RS13650, HMPREF1535_RS12275, HMPREF1535_RS24620, HMPREF1535_RS24345, HMPREF1535_RS12855, HMPREF1535_RS12800, HMPREF1535_RS12815, HMPREF1535_RS24485, HMPREF1535_RS05280, HMPREF1535_RS12820, HMPREF1535_RS12840, HMPREF1535_RS04625, HMPREF1535_RS12830, HMPREF1535_RS05695, HMPREF1535_RS12775, HMPREF1535_RS12835, HMPREF1535_RS24545, HMPREF1535_RS12965, HMPREF1535_RS12740, HMPREF1535_RS08770, HMPREF1535_RS24550, HMPREF1535_RS11615, HMPREF1535_RS07265, HMPREF1535_RS15255, HMPREF1535_RS15920, HMPREF1535_RS15410, HMPREF1535_RS19485, HMPREF1535_RS12825, HMPREF1535_RS03895, HMPREF1535_RS12880, HMPREF1535_RS25330, HMPREF1535_RS12810, HMPREF1535_RS12755, HMPREF1535_RS12805, HMPREF1535_RS12760, HMPREF1535_RS17525, HMPREF1535_RS04780, HMPREF1535_RS12795, HMPREF1535_RS12765, HMPREF1535_RS12845, HMPREF1535_RS12770, HMPREF1535_RS12790, HMPREF1535_RS19740, HMPREF1535_RS01695, HMPREF1535_RS13645, HMPREF1535_RS24615, HMPREF1535_RS12785, HMPREF1535_RS08750, HMPREF1535_RS24565, HMPREF1535_RS07450, HMPREF1535_RS14700, HMPREF1535_RS03145, HMPREF1535_RS02400, HMPREF1535_RS05010, HMPREF1535_RS24560, HMPREF1535_RS00025, HMPREF1535_RS12890